Nucleotide metabolism - Terrisporobacter mayombei
KEGG pathway tmy01232
Organism: Terrisporobacter mayombei (Prokaryotes > Bacteria > Clostridia > Terrisporobacter)
Projected from a reference pathway through KEGG orthologs, so not all of it need apply to this organism.
Class: Pathway map

Guanine ribonucleotide biosynthesis, IMP => GDP,GTP (module M00050, partly present)
Step 1: IMP => Xanthosine 5'-phosphate. IMP + NAD+ + H2O <=> Xanthosine 5'-phosphate + NADH + H+ (R01130, EC 1.1.1.205). Catalysed by IMP dehydrogenase: guaB (TEMA_27330).
Step 2: Xanthosine 5'-phosphate => GMP. ATP + Xanthosine 5'-phosphate + Ammonia <=> AMP + Diphosphate + GMP (R01230, EC 6.3.5.2). Catalysed by GMP synthase (glutamine-hydrolysing): guaA (TEMA_27320). Alternatively: ATP + Xanthosine 5'-phosphate + L-Glutamine + H2O <=> AMP + Diphosphate + GMP + L-Glutamate (R01231, EC 6.3.5.2). Catalysed by GMP synthase (glutamine-hydrolysing): guaA.
Step 3: GMP <=> GDP. ATP + GMP <=> ADP + GDP (R00332, EC 2.7.4.8). Catalysed by guanylate kinase: gmk_1 (TEMA_19240).
Step 4: GDP <=> GTP. Reaction R00330. No gene is listed for this step.

Deoxyribonucleotide biosynthesis, ADP/GDP/CDP/UDP => dATP/dGTP/dCTP/dUTP (module M00053, partly present)
Step 1: ADP => dADP. dADP + Thioredoxin disulfide + H2O <=> Thioredoxin + ADP (R02017, EC 1.17.4.1). Catalysed by ribonucleoside-diphosphate reductase alpha chain: nrdZ (TEMA_02460), nrdE (TEMA_10990); ribonucleoside-diphosphate reductase beta chain: nrdF (TEMA_10980).
Step 2: dADP <=> dATP. Reaction R01137. No gene is listed for this step.
Step 3: New starting compound: GDP => dGDP. dGDP + Thioredoxin disulfide + H2O <=> GDP + Thioredoxin (R02019, EC 1.17.4.1). Catalysed by ribonucleoside-diphosphate reductase alpha chain: nrdZ, nrdE; ribonucleoside-diphosphate reductase beta chain: nrdF.
Step 4: dGDP <=> dGTP. Reaction R01857. No gene is listed for this step.
Step 5: New starting compound: CDP => dCDP. dCDP + Thioredoxin disulfide + H2O <=> Thioredoxin + CDP (R02024, EC 1.17.4.1). Catalysed by ribonucleoside-diphosphate reductase alpha chain: nrdZ, nrdE; ribonucleoside-diphosphate reductase beta chain: nrdF.
Step 6: dCDP <=> dCTP. Reaction R02326. No gene is listed for this step.
Step 7: New starting compound: UDP <=> dUDP. dUDP + Thioredoxin disulfide + H2O <=> Thioredoxin + UDP (R02018, EC 1.17.4.1). Catalysed by ribonucleoside-diphosphate reductase alpha chain: nrdZ, nrdE; ribonucleoside-diphosphate reductase beta chain: nrdF.
Step 8: dUDP <=> dUTP. Reaction R02331. No gene is listed for this step.

Adenine ribonucleotide degradation, AMP => Urate (module M00958, partly present)
Step 1: AMP => IMP. Reaction R00181. No gene is listed for this step.
Step 2: IMP => Inosine. IMP + H2O <=> Inosine + Orthophosphate (R01126, EC 3.1.3.5). Catalysed by 5'/3'-nucleotidase: surE (TEMA_00940).
Step 3: From the substrate of step 1: AMP => Adenosine. AMP + H2O <=> Adenosine + Orthophosphate (R00183, EC 3.1.3.5). Catalysed by 5'/3'-nucleotidase: surE.
Step 4: Adenosine => Inosine. Adenosine + H2O <=> Inosine + Ammonia (R01560, EC 3.5.4.4). Catalysed by adenosine deaminase: add (TEMA_13330); purine-nucleoside/S-methyl-5'-thioadenosine phosphorylase / adenosine deaminase: TEMA_19620.
Step 5: Inosine <=> Hypoxanthine. Inosine + Orthophosphate <=> Hypoxanthine + alpha-D-Ribose 1-phosphate (R01863, EC 2.4.2.1). Catalysed by purine-nucleoside phosphorylase: punA (TEMA_00150); purine-nucleoside phosphorylase: deoD (TEMA_10250); purine-nucleoside/S-methyl-5'-thioadenosine phosphorylase / adenosine deaminase: TEMA_19620; purine/pyrimidine-nucleoside phosphorylase: ppnP (TEMA_14930).
Step 6: Hypoxanthine => Xanthine. Reaction R01768 or R01769. No gene is listed for this step.
Step 7: Xanthine => Urate. Reaction R02103 or R02107. No gene is listed for this step.

Adenine ribonucleotide biosynthesis, IMP => ADP,ATP (module M00049, partly present)
Step 1: IMP => N6-(1,2-Dicarboxyethyl)-AMP. GTP + IMP + L-Aspartate <=> GDP + Orthophosphate + N6-(1,2-Dicarboxyethyl)-AMP (R01135, EC 6.3.4.4). Catalysed by adenylosuccinate synthase: purA (TEMA_29080).
Step 2: N6-(1,2-Dicarboxyethyl)-AMP => AMP. N6-(1,2-Dicarboxyethyl)-AMP <=> Fumarate + AMP (R01083, EC 4.3.2.2). Catalysed by adenylosuccinate lyase: purB (TEMA_17360).
Step 3: AMP <=> ADP. ATP + AMP <=> 2 ADP (R00127, EC 2.7.4.3). Catalysed by adenylate kinase: adk (TEMA_30760).
Step 4: ADP <=> ATP. Reaction R00331. No gene is listed for this step.

Pyrimidine deoxyribonucleotide biosynthesis, UDP => dTTP (module M00938, partly present)
Step 1: UDP <=> dUDP. Reaction R02018 (nrdZ, nrdE, nrdF), as in step 7 of module M00053.
Step 2: dUDP <=> dUTP. Reaction R02331. No gene is listed for this step.
Step 3: dUTP => dUMP. dUTP + H2O <=> dUMP + Diphosphate (R02100, EC 3.6.1.23). Catalysed by dUTP diphosphatase: yncF (TEMA_21520).
Step 4: dUMP => dTMP. 5,10-Methylenetetrahydrofolate + dUMP + NADPH + H+ <=> Tetrahydrofolate + dTMP + NADP+ (R06613, EC 2.1.1.148). Catalysed by thymidylate synthase (FAD): thyX_1 (TEMA_25160), thyX_2 (TEMA_30350).
Step 5: dTMP => dTDP. Reaction R02094. No gene is listed for this step.
Step 6: dTDP <=> dTTP. Reaction R02093. No gene is listed for this step.

Guanine ribonucleotide degradation, GMP => Urate (module M00959, partly present)
Step 1: GMP => Guanosine. GMP + H2O <=> Guanosine + Orthophosphate (R01227, EC 3.1.3.5). Catalysed by 5'/3'-nucleotidase: surE.
Step 2: Guanosine <=> Guanine. Guanosine + Orthophosphate <=> Guanine + alpha-D-Ribose 1-phosphate (R02147, EC 2.4.2.1). Catalysed by purine-nucleoside phosphorylase: punA; purine-nucleoside phosphorylase: deoD; purine-nucleoside/S-methyl-5'-thioadenosine phosphorylase / adenosine deaminase: TEMA_19620; purine/pyrimidine-nucleoside phosphorylase: ppnP.
Step 3: Guanine => Xanthine. Reaction R01676. No gene is listed for this step.
Step 4: Xanthine => Urate. Reaction R02103 or R02107. No gene is listed for this step.

Further reactions
- UMP <=> UDP. ATP + UMP <=> ADP + UDP (R00158, EC 2.7.4.22). Catalysed by uridylate kinase: pyrH (TEMA_02360).
- Adenine <=> AMP. AMP + Diphosphate <=> Adenine + 5-Phospho-alpha-D-ribose 1-diphosphate (R00190, EC 2.4.2.7). Catalysed by adenine phosphoribosyltransferase: apt (TEMA_25320).
- Adenine => Hypoxanthine. Adenine + H2O <=> Hypoxanthine + Ammonia (R01244, EC 3.5.4.2). Catalysed by adenine deaminase: ade (TEMA_20330).
- Hypoxanthine => IMP. IMP + Diphosphate <=> Hypoxanthine + 5-Phospho-alpha-D-ribose 1-diphosphate (R01132, EC 2.4.2.8). Catalysed by hypoxanthine phosphoribosyltransferase: hpt_1 (TEMA_33410), hpt_2 (TEMA_40140).
- dGTP => Deoxyguanosine. dGTP + H2O <=> Deoxyguanosine + Triphosphate (R01856, EC 3.1.5.1). Catalysed by dGTPase: TEMA_06150.
- Deoxyguanosine => dGMP. ATP + Deoxyguanosine <=> ADP + dGMP (R01967, EC 2.7.1.113). Catalysed by deoxyguanosine kinase: dgk (TEMA_05610).
- dGMP => Deoxyguanosine. dGMP + H2O <=> Deoxyguanosine + Orthophosphate (R01968, EC 3.1.3.5). Catalysed by 5'/3'-nucleotidase: surE.
- Deoxyguanosine <=> Guanine. Deoxyguanosine + Orthophosphate <=> Guanine + 2-Deoxy-D-ribose 1-phosphate (R01969, EC 2.4.2.1). Catalysed by purine-nucleoside phosphorylase: punA; purine-nucleoside phosphorylase: deoD.
- Guanine => GMP. GMP + Diphosphate <=> Guanine + 5-Phospho-alpha-D-ribose 1-diphosphate (R01229, EC 2.4.2.22, 2.4.2.8). Catalysed by hypoxanthine phosphoribosyltransferase: hpt_1, hpt_2; xanthine phosphoribosyltransferase: xpt (TEMA_33200).
- dGMP <=> dGDP. ATP + dGMP <=> ADP + dGDP (R02090, EC 2.7.4.8). Catalysed by guanylate kinase: gmk_1.
- Uracil => UMP. UMP + Diphosphate <=> Uracil + 5-Phospho-alpha-D-ribose 1-diphosphate (R00966, EC 2.4.2.9). Catalysed by uracil phosphoribosyltransferase: upp (TEMA_31910); pyrimidine operon attenuation protein / uracil phosphoribosyltransferase: pyrR (TEMA_19320).
- UMP => Uridine. UMP + H2O <=> Uridine + Orthophosphate (R00963, EC 3.1.3.5). Catalysed by 5'/3'-nucleotidase: surE.
- Uridine => UMP. ATP + Uridine <=> ADP + UMP (R00964, EC 2.7.1.48). Catalysed by uridine kinase: udk_1 (TEMA_26550), udk_2 (TEMA_38770).
- Uridine => UMP. GTP + Uridine <=> GDP + UMP (R00968, EC 2.7.1.48). Catalysed by uridine kinase: udk_1, udk_2.
- Uridine <=> Uracil. Uridine + Orthophosphate <=> Uracil + alpha-D-Ribose 1-phosphate (R01876, EC 2.4.2.2). Catalysed by pyrimidine-nucleoside phosphorylase: pdp_1 (TEMA_00110), pdp_2 (TEMA_18640); purine/pyrimidine-nucleoside phosphorylase: ppnP.
- CMP => Cytidine. CMP + H2O <=> Cytidine + Orthophosphate (R00511, EC 3.1.3.5). Catalysed by 5'/3'-nucleotidase: surE.
- Cytidine => CMP. ATP + Cytidine <=> ADP + CMP (R00513, EC 2.7.1.48). Catalysed by uridine kinase: udk_1, udk_2.
- CMP <=> CDP. ATP + CMP <=> ADP + CDP (R00512, EC 2.7.4.25). Catalysed by CMP/dCMP kinase: cmk_1 (TEMA_10510).
- Cytidine => CMP. GTP + Cytidine <=> GDP + CMP (R00517, EC 2.7.1.48). Catalysed by uridine kinase: udk_1, udk_2.
- Cytidine => Uridine. Cytidine + H2O <=> Uridine + Ammonia (R01878, EC 3.5.4.5). Catalysed by cytidine deaminase: cdd (TEMA_15160).
- Cytidine <=> Cytosine. Cytidine + Orthophosphate <=> Cytosine + alpha-D-Ribose 1-phosphate (R02296, EC 2.4.2.2). Catalysed by pyrimidine-nucleoside phosphorylase: pdp_1, pdp_2; purine/pyrimidine-nucleoside phosphorylase: ppnP.
- dCMP => dUMP. dCMP + H2O <=> dUMP + Ammonia (R01663, EC 3.5.4.12). Catalysed by dCMP deaminase: TEMA_25190.
- dUMP => Deoxyuridine. dUMP + H2O <=> Deoxyuridine + Orthophosphate (R02102, EC 3.1.3.5). Catalysed by 5'/3'-nucleotidase: surE.
- Deoxyuridine => dUMP. ATP + Deoxyuridine <=> ADP + dUMP (R02099, EC 2.7.1.21). Catalysed by thymidine kinase: tdk (TEMA_31840).
- dCMP => Deoxycytidine. dCMP + H2O <=> Deoxycytidine + Orthophosphate (R01664, EC 3.1.3.5). Catalysed by 5'/3'-nucleotidase: surE.
- Deoxycytidine => dCMP. ATP + Deoxycytidine <=> ADP + dCMP (R01666, EC 2.7.1.74). Catalysed by deoxyadenosine/deoxycytidine kinase: dck (TEMA_05600).
- dCMP <=> dCDP. ATP + dCMP <=> ADP + dCDP (R01665, EC 2.7.4.25). Catalysed by CMP/dCMP kinase: cmk_1.
- Deoxycytidine => Deoxyuridine. Deoxycytidine + H2O <=> Deoxyuridine + Ammonia (R02485, EC 3.5.4.5). Catalysed by cytidine deaminase: cdd.
- dTMP => Thymidine. dTMP + H2O <=> Thymidine + Orthophosphate (R01569, EC 3.1.3.5). Catalysed by 5'/3'-nucleotidase: surE.
- Thymidine => dTMP. ATP + Thymidine <=> ADP + dTMP (R01567, EC 2.7.1.21). Catalysed by thymidine kinase: tdk.
- Thymidine <=> Thymine. Thymidine + Orthophosphate <=> Thymine + 2-Deoxy-D-ribose 1-phosphate (R01570, EC 2.4.2.2). Catalysed by pyrimidine-nucleoside phosphorylase: pdp_1, pdp_2; purine/pyrimidine-nucleoside phosphorylase: ppnP.
- dTTP => dTMP. dTTP + H2O <=> dTMP + Diphosphate (R11323, EC 3.6.1.-). Catalysed by nucleoside triphosphate pyrophosphatase: maf (TEMA_22510).
- Adenosine <=> Adenine. Adenosine + Orthophosphate <=> Adenine + alpha-D-Ribose 1-phosphate (R01561, EC 2.4.2.1). Catalysed by purine-nucleoside phosphorylase: punA; purine-nucleoside phosphorylase: deoD; purine-nucleoside/S-methyl-5'-thioadenosine phosphorylase / adenosine deaminase: TEMA_19620; purine/pyrimidine-nucleoside phosphorylase: ppnP.
- Xanthine => Xanthosine 5'-phosphate. Xanthosine 5'-phosphate + Diphosphate <=> Xanthine + 5-Phospho-alpha-D-ribose 1-diphosphate (R02142, EC 2.4.2.22, 2.4.2.8). Catalysed by hypoxanthine phosphoribosyltransferase: hpt_1, hpt_2; xanthine phosphoribosyltransferase: xpt.
- Xanthosine 5'-phosphate => Xanthosine. Xanthosine 5'-phosphate + H2O <=> Xanthosine + Orthophosphate (R02719, EC 3.1.3.5). Catalysed by 5'/3'-nucleotidase: surE.
- Xanthosine <=> Xanthine. Xanthosine + Orthophosphate <=> Xanthine + alpha-D-Ribose 1-phosphate (R02297, EC 2.4.2.1). Catalysed by purine-nucleoside phosphorylase: punA; purine-nucleoside phosphorylase: deoD; purine/pyrimidine-nucleoside phosphorylase: ppnP.
- ATP => dATP. ATP + Formate <=> dATP + CO2 + H2O (R11634, EC 1.1.98.6). Catalysed by ribonucleoside-triphosphate reductase (formate): nrdD_1 (TEMA_25180), nrdD_2 (TEMA_28240).
- GTP => dGTP. GTP + Formate <=> dGTP + CO2 + H2O (R11633, EC 1.1.98.6). Catalysed by ribonucleoside-triphosphate reductase (formate): nrdD_1, nrdD_2.
- UTP => UMP. UTP + H2O <=> UMP + Diphosphate (R00662, EC 3.6.1.-). Catalysed by nucleoside triphosphate pyrophosphatase: maf.
- UTP => dUTP. UTP + Formate <=> dUTP + CO2 + H2O (R11635, EC 1.1.98.6). Catalysed by ribonucleoside-triphosphate reductase (formate): nrdD_1, nrdD_2.
- CTP => CMP. CTP + H2O <=> CMP + Diphosphate (R00515, EC 3.6.1.-). Catalysed by nucleoside triphosphate pyrophosphatase: maf.
- CTP => dCTP. CTP + Formate <=> dCTP + CO2 + H2O (R11636, EC 1.1.98.6). Catalysed by ribonucleoside-triphosphate reductase (formate): nrdD_1, nrdD_2.
- 2'-Deoxyinosine 5'-phosphate => Deoxyinosine. 2'-Deoxyinosine 5'-phosphate + H2O <=> Deoxyinosine + Orthophosphate (R12958, EC 3.1.3.5). Catalysed by 5'/3'-nucleotidase: surE.
- Deoxyinosine <=> Hypoxanthine. Deoxyinosine + Orthophosphate <=> Hypoxanthine + 2-Deoxy-D-ribose 1-phosphate (R02748, EC 2.4.2.1). Catalysed by purine-nucleoside phosphorylase: punA; purine-nucleoside phosphorylase: deoD.
- dAMP <=> dADP. ATP + dAMP <=> ADP + dADP (R01547, EC 2.7.4.3). Catalysed by adenylate kinase: adk.
- dAMP => Deoxyadenosine. dAMP + H2O <=> Deoxyadenosine + Orthophosphate (R02088, EC 3.1.3.5). Catalysed by 5'/3'-nucleotidase: surE.
- Deoxyadenosine => dAMP. ATP + Deoxyadenosine <=> ADP + dAMP (R02089, EC 2.7.1.76). Catalysed by deoxyadenosine/deoxycytidine kinase: dck.
- Deoxyadenosine => Deoxyinosine. Deoxyadenosine + H2O <=> Deoxyinosine + Ammonia (R02556, EC 3.5.4.4). Catalysed by adenosine deaminase: add.
- Deoxyadenosine <=> Adenine. Deoxyadenosine + Orthophosphate <=> Adenine + 2-Deoxy-D-ribose 1-phosphate (R02557, EC 2.4.2.1). Catalysed by purine-nucleoside phosphorylase: punA; purine-nucleoside phosphorylase: deoD.
